Cardiolipin Biosynthesis CL(20:4(5Z,8Z,11Z,14Z)/20:4(5Z,8Z,11Z,14Z)/20:4(5Z,8Z,11Z,14Z)/20:5(5Z,8Z,11Z,14Z,17Z)) (SMP0086717, PW087736)

Organism: Caenorhabditis elegans
Category: Metabolite Pathway / Metabolic

Description:
Cardiolipin (CL) is an important component of the inner mitochondrial membrane where it constitutes about 20% of the total lipid composition. It is essential for the optimal function of numerous enzymes that are involved in mitochondrial energy metabolism (Wikipedia). Cardiolipin biosynthesis occurs mainly in the mitochondria, but there also exists an alternative synthesis route for CDP-diacylglycerol that takes place in the endoplasmic reticulum. This second route may supplement this pathway. All membrane-localized enzymes are coloured dark green in the image. First, dihydroxyacetone phosphate (or glycerone phosphate) from glycolysis is used by the cytosolic enzyme glycerol-3-phosphate dehydrogenase [NAD(+)] to synthesize sn-glycerol 3-phosphate. Second, the mitochondrial outer membrane enzyme glycerol-3-phosphate acyltransferase esterifies an acyl-group to the sn-1 position of sn-glycerol 3-phosphate to form 1-acyl-sn-glycerol 3-phosphate (lysophosphatidic acid or LPA). Third, the enzyme 1-acyl-sn-glycerol-3-phosphate acyltransferase converts LPA into phosphatidic acid (PA or 1,2-diacyl-sn-glycerol 3-phosphate) by esterifying an acyl-group to the sn-2 position of the glycerol backbone. PA is then transferred to the inner mitochondrial membrane to continue cardiolipin synthesis. Fourth, magnesium-dependent phosphatidate cytidylyltransferase catalyzes the conversion of PA into CDP-diacylglycerol. Fifth, CDP-diacylglycerol--glycerol-3-phosphate 3-phosphatidyltransferase synthesizes phosphatidylglycerophosphate (PGP). Sixth, phosphatidylglycerophosphatase and protein-tyrosine phosphatase dephosphorylates PGP to form phosphatidylglycerol (PG). Last, cardiolipin synthase catalyzes the synthesis of cardiolipin by transferring a phosphatidyl group from a second CDP-diacylglycerol to PG.

Reactions and transport:
1. NADH + Dihydroxyacetone phosphate + Hydrogen Ion => NAD + Glycerol 3-phosphate; catalysed by Glycerol-3-phosphate dehydrogenase [NAD(+)], cytoplasmic (gpdh-2)
2. Arachidonyl-CoA + Glycerol 3-phosphate => Coenzyme A + LPA(20:4(5Z,8Z,11Z,14Z)/0:0); catalysed by Probable glycerol-3-phosphate acyltransferase, mitochondrial (acl-6)
3. LPA(20:4(5Z,8Z,11Z,14Z)/0:0) + Arachidonyl-CoA => Coenzyme A + PA(20:4(5Z,8Z,11Z,14Z)/20:4(5Z,8Z,11Z,14Z)); catalysed by Putative 1-acyl-sn-glycerol-3-phosphate acyltransferase acl-1 (acl-1)
4. Transport: PA(20:4(5Z,8Z,11Z,14Z)/20:4(5Z,8Z,11Z,14Z)) [Mitochondrial Outer Membrane] => PA(20:4(5Z,8Z,11Z,14Z)/20:4(5Z,8Z,11Z,14Z)) [Mitochondrial Inner Membrane]
5. Cytidine triphosphate + PA(20:4(5Z,8Z,11Z,14Z)/20:4(5Z,8Z,11Z,14Z)) => Pyrophosphate + CDP-DG(20:4(5Z,8Z,11Z,14Z)/20:4(5Z,8Z,11Z,14Z)); catalysed by Phosphatidate cytidylyltransferase (cdgs-1); EC 2.7.7.41
6. CDP-DG(20:4(5Z,8Z,11Z,14Z)/20:4(5Z,8Z,11Z,14Z)) + Glycerol 3-phosphate => Cytidine monophosphate + PGP(20:4(5Z,8Z,11Z,14Z)/20:4(5Z,8Z,11Z,14Z)); catalysed by CDP-diacylglycerol--glycerol-3-phosphate 3-phosphatidyltransferase (pgs-1); EC 2.7.8.5
7. Water + PGP(20:4(5Z,8Z,11Z,14Z)/20:4(5Z,8Z,11Z,14Z)) => Phosphate + PG(20:4(5Z,8Z,11Z,14Z)/20:4(5Z,8Z,11Z,14Z)); catalysed by Uncharacterized protein (F13D11.3)
8. PG(20:4(5Z,8Z,11Z,14Z)/20:4(5Z,8Z,11Z,14Z)) + CDP-DG(20:4(5Z,8Z,11Z,14Z)/20:5(5Z,8Z,11Z,14Z,17Z)) => Cytidine monophosphate + CL(20:4(5Z,8Z,11Z,14Z)/20:4(5Z,8Z,11Z,14Z)/20:4(5Z,8Z,11Z,14Z)/20:5(5Z,8Z,11Z,14Z,17Z)); catalysed by Probable cardiolipin synthase (CMP-forming) (crls-1)

Linked pathways:
Glycolysis via Dihydroxyacetone phosphate

Proteins:
Probable glycerol-3-phosphate dehydrogenase 2 (gpdh-2, P34517); Probable cardiolipin synthase (CMP-forming) (crls-1, O01916); Uncharacterized protein (F13D11.3, Q19388); CDP-diacylglycerol--glycerol-3-phosphate 3-phosphatidyltransferase (pgs-1, Q9BL79); Phosphatidate cytidylyltransferase (cdgs-1, P53439); Putative 1-acyl-sn-glycerol-3-phosphate acyltransferase acl-1 (acl-1, Q93841); Probable glycerol-3-phosphate acyltransferase, mitochondrial (acl-6, Q22949)

Metabolites:
Arachidonyl-CoA; CDP-DG(20:4(5Z,8Z,11Z,14Z)/20:4(5Z,8Z,11Z,14Z)); CDP-DG(20:4(5Z,8Z,11Z,14Z)/20:5(5Z,8Z,11Z,14Z,17Z)); CL(20:4(5Z,8Z,11Z,14Z)/20:4(5Z,8Z,11Z,14Z)/20:4(5Z,8Z,11Z,14Z)/20:5(5Z,8Z,11Z,14Z,17Z)); Coenzyme A; Cytidine monophosphate; Cytidine triphosphate; Dihydroxyacetone phosphate; Glycerol 3-phosphate; Hydrogen Ion; LPA(20:4(5Z,8Z,11Z,14Z)/0:0); NAD; NADH; PA(20:4(5Z,8Z,11Z,14Z)/20:4(5Z,8Z,11Z,14Z)); PG(20:4(5Z,8Z,11Z,14Z)/20:4(5Z,8Z,11Z,14Z)); PGP(20:4(5Z,8Z,11Z,14Z)/20:4(5Z,8Z,11Z,14Z)); Phosphate; Pyrophosphate; Water

References:
PMID 22409430, PMID 28978773, PMID 26121959, PMID 7906398, PMID 9851916, PMID 24449268